Pathway: beta-Alanine metabolism - Bacillus cereus G9842
KEGG pathway bcg00410
Organism: Bacillus cereus G9842 (Prokaryotes > Bacteria > Bacilli > Bacillus)
The steps and any description are KEGG's general ones. This genome's genes are matched to them by orthology.
Class: Metabolism > Metabolism of other amino acids

Reactions
- Propanoyl-CoA <=> Propenoyl-CoA. Electron-transferring flavoprotein + Propanoyl-CoA <=> Reduced electron-transferring flavoprotein + Propenoyl-CoA (R04432, EC 1.3.8.1). Catalysed by butyryl-CoA dehydrogenase: BCG9842_B5488.
- 3-Oxopropanoate => Acetyl-CoA. 3-Oxopropanoate + CoA + NAD+ <=> Acetyl-CoA + CO2 + NADH + H+ (R00705, EC 1.2.1.18, 1.2.1.27). Catalysed by malonate-semialdehyde dehydrogenase (acetylating) / methylmalonate-semialdehyde dehydrogenase: mmsA1 (BCG9842_B3004).
- 3-Oxopropanoate => Acetyl-CoA. 3-Oxopropanoate + CoA + NADP+ <=> Acetyl-CoA + CO2 + NADPH + H+ (R00706, EC 1.2.1.18). Catalysed by malonate-semialdehyde dehydrogenase (acetylating) / methylmalonate-semialdehyde dehydrogenase: mmsA1.
- beta-Alanine <=> 3-Oxopropanoate. beta-Alanine + 2-Oxoglutarate <=> 3-Oxopropanoate + L-Glutamate (R00908, EC 2.6.1.19). Catalysed by 4-aminobutyrate aminotransferase / (S)-3-amino-2-methylpropionate transaminase / 5-aminovalerate transaminase: gabT (BCG9842_B4949).
- beta-Alanine => Pantothenate. ATP + (R)-Pantoate + beta-Alanine <=> AMP + Diphosphate + Pantothenate (R02473, EC 6.3.2.1). Catalysed by pantoate--beta-alanine ligase: panC (BCG9842_B3749).
- L-Aspartate => beta-Alanine. L-Aspartate <=> beta-Alanine + CO2 (R00489, EC 4.1.1.11). Catalysed by aspartate 1-decarboxylase: panD (BCG9842_B3748).
- 3-Aminopropanal => beta-Alanine. 3-Aminopropanal + NAD+ + H2O <=> beta-Alanine + NADH + H+ (R00904, EC 1.2.1.3). Catalysed by aldehyde dehydrogenase (NAD+): dhaS (BCG9842_B1655), BCG9842_B4008, BCG9842_B2450.
- 4-Aminobutyraldehyde => 4-Aminobutanoate. 4-Aminobutyraldehyde + NAD+ + H2O <=> 4-Aminobutanoate + NADH + H+ (R02549, EC 1.2.1.3). Catalysed by aldehyde dehydrogenase (NAD+): dhaS, BCG9842_B4008, BCG9842_B2450.
